Quorum sensing - Bacillus sp. NSP9.1
KEGG pathway banp02024
Organism: Bacillus sp. NSP9.1 (Prokaryotes > Bacteria > Bacilli > Bacillus)
Projected from a reference pathway through KEGG orthologs, so not all of it need apply to this organism.
Only part of this genome's gene assignments is listed here.
Class: Cellular Processes > Cellular community - prokaryotes

Genes
secE (M654_023280): preprotein translocase subunit SecE [K03073]
secG (M654_004155): preprotein translocase subunit SecG [K03075]
secY (M654_023105): preprotein translocase subunit SecY [K03076]
ftsY (M654_010920): fused signal recognition particle receptor [K03110]
yajC (M654_017120): preprotein translocase subunit YajC [K03210]
spo0A (M654_015515): two-component system, response regulator, stage 0 sporulation protein A [K07699]
